Organism: Rattus norvegicus
Category: Metabolic

Reactions and transport:
1. NADH + Dihydroxyacetone phosphate + Hydrogen Ion => NAD + Glycerol 3-phosphate; catalysed by Glycerol-3-phosphate dehydrogenase [NAD(+)], cytoplasmic (Gpd1l)
2. Stearoyl-CoA + Glycerol 3-phosphate => Coenzyme A + LPA(18:0/0:0); catalysed by Glycerol-3-phosphate acyltransferase 2, mitochondrial (Gpat2)
3. Transport: LPA(18:0/0:0) [Mitochondrial Outer Membrane] => LPA(18:0/0:0) [Endoplasmic Reticulum Membrane]
4. LPA(18:0/0:0) + gamma-Linolenoyl-CoA => Coenzyme A + PA(18:0/18:3(6Z,9Z,12Z)); catalysed by 1-acylglycerol-3-phosphate O-acyltransferase 1
5. PA(18:0/18:3(6Z,9Z,12Z)) + Water => DG(18:0/18:3(6Z,9Z,12Z)/0:0) + Phosphate; catalysed by Lipin 2
6. Docosahexaenoyl-CoA + DG(18:0/18:3(6Z,9Z,12Z)/0:0) => Coenzyme A + TG(18:0/18:3(6Z,9Z,12Z)/22:6(4Z,7Z,10Z,13Z,16Z,19Z)); catalysed by Diacylglycerol O-acyltransferase (Dgat1)

Linked pathways:
Glycolysis via Dihydroxyacetone phosphate

Proteins:
Glycerol-3-phosphate dehydrogenase [NAD(+)] (Gpd1l, D3ZAP9); Glycerol-3-phosphate acyltransferase 2, mitochondrial (Gpat2, D3ZI76); 1-acylglycerol-3-phosphate O-acyltransferase 1; Lipin 2; Diacylglycerol O-acyltransferase 1 (Dgat1, Q9ERM3)

Metabolites:
Coenzyme A; DG(18:0/18:3(6Z,9Z,12Z)/0:0); Dihydroxyacetone phosphate; Docosahexaenoyl-CoA; Glycerol 3-phosphate; Hydrogen Ion; LPA(18:0/0:0); NAD; NADH; PA(18:0/18:3(6Z,9Z,12Z)); Phosphate; Stearoyl-CoA; TG(18:0/18:3(6Z,9Z,12Z)/22:6(4Z,7Z,10Z,13Z,16Z,19Z)); Water; gamma-Linolenoyl-CoA

Description:
A triglyceride (TG, triacylglycerol, TAG, or triacylglyceride) is an ester derived from glycerol and three fatty acids. Triglycerides are the main constituents of body fat in humans and other animals, as well as vegetable fat. They are also present in the blood to enable the bidirectional transference of adipose fat and blood glucose from the liver, and are a major component of human skin oils (Wikipedia). De novo biosynthesis of triglycerides is also known as the phosphatidic acid pathway, and it is mainly associated with the liver and adipose tissue. All membrane-localized enzymes are coloured dark green in the image. First, dihydroxyacetone phosphate (or glycerone phosphate) from glycolysis is used by the cytosolic enzyme glycerol-3-phosphate dehydrogenase [NAD(+)] to synthesize sn-glycerol 3-phosphate. Second, the mitochondrial outer membrane enzyme glycerol-3-phosphate acyltransferase esterifies an acyl-group to the sn-1 position of sn-glycerol 3-phosphate to form 1-acyl-sn-glycerol 3-phosphate (lysophosphatidic acid or LPA). The next three steps are localized to the endoplasmic reticulum membrane. The enzyme 1-acyl-sn-glycerol-3-phosphate acyltransferase converts LPA into phosphatidic acid (1,2-diacyl-sn-glycerol 3-phosphate) by esterifying an acyl-group to the sn-2 position of the glycerol backbone. Next, magnesium-dependent phosphatidate phosphatase catalyzes the conversion of phosphatidic acid into diacylglycerol. Last, the enzyme diacylglycerol O-acyltransferase synthesizes triacylglycerol from diacylglycerol and a fatty acyl-CoA.

Pathway: De Novo Triacylglycerol Biosynthesis TG(18:0/18:3(6Z,9Z,12Z)/22:6(4Z,7Z,10Z,13Z,16Z,19Z)) (SMP0089922, PW090942)